One subsystem of blankName (saracardoso/Metabolic_Models), a genome-scale metabolic model of Homo sapiens: 32 reactions and 48 genes.

1. MAR00712, EC 1.1.1.42
   isocitrate + NADP+ -> AKG + CO2 + NADPH  (peroxisome)
   Genes: IDH1 or IDH2
   Evidence: PMID 15173171, 10521434

2. MAR03992, EC 1.6.2.2
   2 ferricytochrome B5 + NADH <-> 2 ferrocytochrome B5 + H+ + NAD+  (cytosol)
   Genes: CYB5R4 or CYB5R3 or CYB5R1 or CYB5R2 or CYB5R5
   Evidence: PMID 2500149, 6841358, 7294831, 8143727

3. MAR04228, EC 1.13.11.6
   3-hydroxyanthranilate + O2 -> 2-amino-3-carboxymuconate semialdehyde + H+  (cytosol)
   Genes: HAAO
   Evidence: PMID 12007609

4. MAR04263, EC 3.6.1.22
   H2O + NAD+ -> AMP + 2 H+ + nicotinamide D-ribonucleotide  (cytosol)
   Genes: NUDT12 Closed in the default model.

5. MAR04259, EC 3.5.1.42
   H2O + nicotinamide D-ribonucleotide -> H+ + NH3 + nicotinate ribonucleotide  (cytosol)
   Evidence: PMID 7021549 Closed in the default model.

6. MAR04252, EC 3.1.3.5
   H2O + nicotinate ribonucleotide -> nicotinate D-ribonucleoside + Pi  (cytosol)
   Genes: ACP3 or NT5C2 or NT5C1A or NT5C3A or NT5C or NT5E or NT5C3B or RBAK or NT5C1B or NT5M or NT5C1B-RDH14
   Evidence: PMID 11690631, 17405878, 6284244, 7999131

7. MAR04253
   ATP + nicotinate D-ribonucleoside -> ADP + H+ + nicotinate ribonucleotide  (cytosol)
   Genes: NMRK2 or NMRK1

8. MAR04254, EC 2.4.2.11
   H+ + nicotinate + PRPP <-> nicotinate ribonucleotide + PPi  (cytosol)
   Genes: NAPRT
   Evidence: PMID 17604275

9. MAR04257, EC 2.7.7.1, 2.7.7.18
   ATP + H+ + nicotinate ribonucleotide <-> deamido-NAD + PPi  (cytosol)
   Genes: NMNAT2 or NMNAT3 or NMNAT1

10. MAR04255, EC 3.6.1.22, 3.6.1.9
   deamido-NAD + H2O -> AMP + 2 H+ + nicotinate ribonucleotide  (cytosol)
   Genes: NUDT12 or ENPP3 or ENPP1
   Evidence: PMID 11579996, 11946484 Closed in the default model.

11. MAR04260, EC 6.3.5.1
   ATP + deamido-NAD + glutamine + H2O -> AMP + glutamate + H+ + NAD+ + PPi  (cytosol)
   Genes: NADSYN1
   Evidence: PMID 11947665, 12547821, 2107886 Closed in the default model.

12. MAR04261, EC 6.3.5.1
   ATP + deamido-NAD + NH3 -> AMP + NAD+ + PPi  (cytosol)
   Genes: NADSYN1

13. MAR04662, EC 2.4.2.1
   nicotinate D-ribonucleoside + Pi -> H+ + nicotinate + ribose-1-phosphate  (cytosol)
   Genes: PNP
   Evidence: PMID 2301, 37803

14. MAR08791, EC 2.4.2.1
   H+ + nicotinamide + ribose-1-phosphate <-> nicotinamide ribonucleoside + Pi  (cytosol)
   Genes: PNP

15. MAR04265, EC 2.7.1.22
   ATP + nicotinamide ribonucleoside -> ADP + H+ + nicotinamide D-ribonucleotide  (cytosol)
   Genes: NMRK2 or NMRK1

16. MAR04262, EC 2.4.2.12
   nicotinamide D-ribonucleotide + PPi <-> H+ + nicotinamide + PRPP  (cytosol)
   Genes: NAMPT
   Evidence: PMID 12555668, 1443581, 14612543, 4344987, 6176238

17. MAR07676, EC 2.1.1.1
   nicotinamide + SAM -> 1-methylnicotinamide + SAH  (cytosol)
   Genes: NNMT

18. MAR04251, EC 2.4.2.19
   2 H+ + PRPP + quinolinate -> CO2 + nicotinate ribonucleotide + PPi  (cytosol)
   Genes: QPRT
   Evidence: PMID 17868694

19. MAR04264, EC 3.1.3.5
   H2O + nicotinamide D-ribonucleotide -> nicotinamide ribonucleoside + Pi  (cytosol)
   Genes: ACP3 or NT5C2 or NT5C1A or NT5C3A or NT5C or NT5E or NT5C3B or NT5C1B or NT5M or NT5C1B-RDH14 Closed in the default model.

20. Nicotinamide-Nucleotide Adenylyltransferase, EC 2.7.4.6
   ATP + H+ + nicotinamide D-ribonucleotide -> NAD+ + PPi  (cytosol)
   Genes: NMNAT2 or NMNAT3

21. MAR04267, EC 2.7.7.1
   ATP + H+ + nicotinamide D-ribonucleotide -> NAD+ + PPi  (mitochondria)
   Genes: NMNAT2 or NMNAT3 or NMNAT1

22. MAR04269, EC 2.7.1.23
   ATP + NAD+ -> ADP + H+ + NADP+  (cytosol)
   Genes: NADK or NADK2
   Evidence: PMID 11594753

23. MAR04270, EC 3.1.3.2
   H2O + NADP+ -> NAD+ + Pi  (cytosol)
   Genes: ACP3 or ACP5 or ACP4 or ACP1 or PXYLP1 or ACP6 or ACP7 Closed in the default model.

24. MAR04276, EC 2.7.7.1
   ATP + H+ + nicotinate ribonucleotide <-> deamido-NAD + PPi  (nucleus)
   Genes: NMNAT1

25. MAR04278, EC 6.3.5.1
   ATP + deamido-NAD + NH3 -> AMP + NAD+ + PPi  (nucleus)
   Genes: NADSYN1 Closed in the default model.

26. MAR07142, EC 3.2.2.5
   H2O + NAD+ -> ADP-ribose + H+ + nicotinamide  (extracellular)
   Genes: CD38 or BST1 Closed in the default model.

27. MAR07143, EC 3.2.2.5
   H2O + NAD+ -> ADP-ribose + H+ + nicotinamide  (cytosol)
   Genes: CD38 or BST1

28. MAR07623, EC 2.4.2.31
   [protein]-L-arginine + NAD+ -> [protein]-omega-N-(ADP-D-ribosyl)-L-arginine + H+ + nicotinamide  (cytosol)
   Genes: SIRT6 or ART4 or ART1 or ART3 or ART5 Closed in the default model.

29. MAR07625, EC 2.4.2.31
   [protein]-L-arginine + H2O + NAD+ -> [protein] + H+ + N(omega)-(ADP-D-ribosyl)-L-arginine + nicotinamide  (cytosol)
   Genes: SIRT6 or ART4 or ART1 or ART3 or ART5 Closed in the default model.

30. MAR07627, EC 3.2.2.5
   H2O + NADP+ -> ADP-ribose-2-phosphate + H+ + nicotinamide  (cytosol)
   Genes: CD38 or BST1 Closed in the default model.

31. MAR08788, EC 3.2.2.5
   H2O + NADP+ -> ADP-ribose-2-phosphate + H+ + nicotinamide  (extracellular)
   Genes: CD38 or BST1

32. MAR08790, EC 2.7.7.1
   ATP + H+ + nicotinamide D-ribonucleotide -> NAD+ + PPi  (nucleus)
   Genes: NMNAT1

Subsystem: Nicotinate and nicotinamide metabolism